One subsystem of 1334_or_mb1_mdr_rdr_dp_mb2_lib_bz_fix (JorgeAEP/JorgeEspejel_MasterThesis), a genome-scale metabolic model of an organism or community that the file does not name: 7 reactions and 4 genes.
The model file names no subsystems; reactions are grouped by the subsystem or pathway that their identifiers have in BiGG, VMH, KEGG or MetaCyc, so a group may be only a fragment of its pathway.

1. CELBt2
   Cellobiose [extracellular space] + H+ [extracellular space] -> Cellobiose [cytosol] + H+ [cytosol]
   Genes: BIPGIN_02411

2. GALt2_3
   Beta D-Galactose [extracellular space] + H+ [extracellular space] -> Beta D-Galactose [cytosol] + H+ [cytosol]
   Genes: BIPGIN_02411

3. GLCAt2
   Alpha D-glucose [extracellular space] + H+ [extracellular space] -> Alpha D-glucose [cytosol] + H+ [cytosol]
   Genes: BIPGIN_02411

4. HMR 3951
   Sodium [extracellular space] + Sulfite [extracellular space] -> Sodium [cytosol] + Sulfite [cytosol]
   Genes: BIPGIN_03878

5. MALt3r
   H+ [extracellular space] + L-Malate [cytosol] -> H+ [cytosol] + L-Malate [extracellular space]
   Genes: BIPGIN_01853

6. D sorbitol transport in via proton symport
   H+ [extracellular space] + D-Sorbitol [extracellular space] -> H+ [cytosol] + D-Sorbitol [cytosol]
   Genes: BIPGIN_02411
   MetaNetX MNXR104291

7. Major Facilitator(MFS) TCDB:2.A.18.6.3
   L-Aspartate [extracellular space] + Sodium [extracellular space] -> L-Aspartate [cytosol] + Sodium [cytosol]
   Genes: BIPGIN_00230
   MetaNetX MNXR96086

Subsystem: Secondary transporters